Path2Models BMID000000140690: Xylene degradation
Organism: Planctomyces limnophilus (strain ATCC 43296 / DSM 3776 / IFAM 1008 / 290)
1 reaction and 1 gene.
The model assigns no subsystems; reactions are grouped by the KEGG pathway of their KEGG reaction, so a group may be only a fragment of its pathway. Arrows are two-way because the pipeline did not curate directions.

1. acetaldehyde:NAD+ oxidoreductase (CoA-acetylating) (MNXR353_i), EC 1.2.1.10
   H(+) + NADH(2-) + acetyl-CoA(4-) <=> CoA + acetaldehyde + NAD(+)  (intracellular)
   Genes: Plim_1751
   KEGG R00228